Ubiquinone and other terpenoid-quinone biosynthesis in Streptococcus agalactiae FSL S3 026
Subsystem of AGORA2 Streptococcus agalactiae FSL S3 026, a genome-scale metabolic model of Streptococcus agalactiae FSL S3 026, version 2.01. It holds 20 reactions and 2 genes.

1. Chorismate pyruvate lyase, EC 4.1.3.40
   chorismate → 4-hydroxybenzoate + Pyruvate  (cytosol)

2. Hydroxybenzoate octaprenyltransferase, EC 2.5.1.39
   4-hydroxybenzoate + all-trans-Octaprenyl diphosphate → 3-Octaprenyl-4-hydroxybenzoate + Diphosphate  (cytosol)

3. Octaprenyl-hydroxybenzoate decarboxylase, EC 4.1.1.-
   3-Octaprenyl-4-hydroxybenzoate + H+ → 2-Octaprenylphenol + CO2  (cytosol)

4. 2-Octaprenylphenol hydroxylase (anaerobic)
   2-Octaprenylphenol + 2 ATP + 3 H2O + NAD+ → 2-Octaprenyl-6-hydroxyphenol + 2 ADP + 3 H+ + NADH + 2 phosphate  (cytosol)

5. 2-octaprenyl-6-hydroxyphenol methylase, EC 2.1.1.222, 2.1.1.64
   2-Octaprenyl-6-hydroxyphenol + S-Adenosyl-L-methionine → 2-Octaprenyl-6-methoxyphenol + S-Adenosyl-L-homocysteine + H+  (cytosol)

6. 2-octaprenyl-6-methoxyphenol hydroxylase (anaerobic), EC 1.14.13.-
   2-Octaprenyl-6-methoxyphenol + 2 ATP + 3 H2O + NAD+ → 2-Octaprenyl-6-methoxy-1,4-benzoquinol + 2 ADP + 3 H+ + NADH + 2 phosphate  (cytosol)

7. 2-Octaprenyl-6-methoxy-benzoquinol methylase, EC 2.1.1.201
   2-Octaprenyl-6-methoxy-1,4-benzoquinol + S-Adenosyl-L-methionine → 2-Octaprenyl-3-methyl-6-methoxy- 1,4-benzoquinol + S-Adenosyl-L-homocysteine + H+  (cytosol)

8. 2-Octaprenyl-3-methyl-6-methoxy-1,4-benzoquinol hydroxylase (anaerobic), EC 1.14.13.-
   2-Octaprenyl-3-methyl-6-methoxy- 1,4-benzoquinol + 2 ATP + 3 H2O + NAD+ → 2-Octaprenyl-3-methyl-5-hydroxy-6-methoxy-1,4-benzoquinol + 2 ADP + 3 H+ + NADH + 2 phosphate  (cytosol)

9. 3-Dimethylubiquinonol 3-methyltransferase, EC 2.1.1.64
   2-Octaprenyl-3-methyl-5-hydroxy-6-methoxy-1,4-benzoquinol + S-Adenosyl-L-methionine → S-Adenosyl-L-homocysteine + H+ + Ubiquinol-8  (cytosol)

10. S-adenosylmethione:2-demthylmenaquinone methyltransferase (menaquinone 7), reversed, EC 2.1.1.163
   S-Adenosyl-L-homocysteine + H+ + Menaquinone 7 → 2-Demethylmenaquinone 7 + S-Adenosyl-L-methionine  (cytosol)

11. 1,4-dihydroxy-2-naphthoate polyprenyltransferase, EC 2.5.1.74
   2-Demethylmenaquinone 7 + CO2 + NADH + Diphosphate → 1,4-Dihydroxy-2-naphthoate + all-trans-Heptaprenyl diphosphate + NAD+  (cytosol)

12. 1,4-dihydroxy-2-naphthoate octaprenyltransferase (EC 2.5.1.74)
   1,4-Dihydroxy-2-naphthoate + Phytyl diphosphate ⇌ CO2 + Demethylphylloquinone + H+ + Diphosphate  (cytosol)
   Genes: QOR44_RS08485

13. 1,4-dihydroxy-2-naphthoate octaprenyltransferase
   1,4-Dihydroxy-2-naphthoate + all-trans-Octaprenyl diphosphate → 2-Demethylmenaquinone 8 + CO2 + H+ + Diphosphate  (cytosol)
   Genes: 876138.3.1948.peg

14. S-adenosylmethione:2-demthylmenaquinone methyltransferase (menaquinone 8)
   2-Demethylmenaquinone 8 + S-Adenosyl-L-methionine → S-Adenosyl-L-homocysteine + H+ + Menaquinone 8  (cytosol)

15. 1,4-dihydroxy-2-naphthoate octaprenyltransferase, EC 2.5.1.74
   1,4-Dihydroxy-2-naphthoate + H+ + all-trans-Octaprenyl diphosphate → 2-Demethylmenaquinol 8 + CO2 + Diphosphate  (cytosol)
   Genes: QOR44_RS08485

16. 2 succinyl 6 hydroxy 2 4 cyclohexadiene 1 carboxylate synthase, EC 4.2.99.20, 2.2.1.9
   2-Oxoglutarate + H+ + Isochorismate ⇌ 2-Succinyl-6-hydroxy-2,4-cyclohexadiene-1-carboxylate + CO2 + Pyruvate  (cytosol)

17. O-succinylbenzoate-CoA synthase, EC 4.2.1.-
   2-Succinyl-6-hydroxy-2,4-cyclohexadiene-1-carboxylate → H2O + o-Succinylbenzoate  (cytosol)

18. o-succinylbenzoate-CoA ligase, EC 6.2.1.26
   ATP + CoA + o-Succinylbenzoate → AMP + Diphosphate + O-Succinylbenzoyl-CoA  (cytosol)

19. naphthoate synthase, EC 4.1.3.36
   O-Succinylbenzoyl-CoA → CoA + 1,4-Dihydroxy-2-naphthoate  (cytosol)

20. isochorismate synthase, EC 5.4.99.6
   chorismate ⇌ Isochorismate  (cytosol)